Tyrosine metabolism in Homo sapiens
Subsystem of blankName (saracardoso/Metabolic_Models), a genome-scale metabolic model of Homo sapiens. It holds 53 reactions and 40 genes.

reaction | equation | compartment | EC | gene rule | PMID
MAR04681 | H+ + phenylalanine → CO2 + phenethylamine | cytosol | 4.1.1.28 | DDC | - Closed in the default model.
MAR04682 | H2O + O2 + phenethylamine → H+ + H2O2 + NH3 + phenylacetaldehyde | cytosol | 1.4.3.4, 1.4.3.21 | AOC1 or MAOB or AOC3 or AOC2 or MAOA | - Closed in the default model.
MAR04683 | H2O + NAD+ + phenylacetaldehyde → 2 H+ + NADH + phenylacetate | cytosol | 1.2.1.5, 1.2.1.39 | ALDH3B1 or ALDH3A1 or ALDH3B2 or ALDH1A3 | 15230339 Closed in the default model.
MAR04686 | 2 H+ + NADPH + phenylacetate → H2O + NADP+ + phenylacetaldehyde | cytosol | 1.2.1.5 | ALDH3B1 or ALDH3A1 or ALDH3B2 or ALDH1A3 | 17379813, 18621017 Closed in the default model.
Formation of Tyraminium | H+ + NADPH + O2 + phenethylamine → H2O + NADP+ + tyramine | cytosol | - | - | 23683503 Closed in the default model.
MAR08535 | PAPS + tyramine → H+ + PAP + tyramine-O-sulfate | cytosol | 2.8.2.1 | SULT1A1 or SULT1A2 or SULT1A4 or SULT1A3 | - Closed in the default model.
Formation of Dopamine | H+ + NADPH + O2 + tyramine → dopamine + H2O + NADP+ | cytosol | - | - | 23683503 Closed in the default model.
MAR07689 | dopamine + PAPS → dopamine-3-O-sulfate + H+ + PAP | cytosol | 2.8.2.1 | SULT1A1 or SULT1A2 or SULT1A4 or SULT1A3 | -
Dopamine 4-O-Sulfotransferase | dopamine + PAPS → H+ + PAP + Dopamine 4-O-Sulphate | cytosol | 2.8.2.1 | SULT1A1 or SULT1A3 | 23683503
Dopamine 4-O-Glucuronidation | dopamine + UDP-glucuronate → H+ + UDP + Dopamine-4-O-Glucuronide | cytosol | 2.4.1.17 | (CHPF and CHSY1) or CSGALNACT1 or CSGALNACT2 or CHSY3 | 19116261 Closed in the default model.
Dopamine 3-O-Glucuronidation | dopamine + UDP-glucuronate → H+ + UDP + Dopamine-3-O-Glucuronide | cytosol | 2.4.1.17 | (CHPF and CHSY1) or CSGALNACT1 or CSGALNACT2 or CHSY3 | 23683503 Closed in the default model.
Tyrosinase: Dopamine Oxidation | 2 dopamine + O2 → 2 dopamine-O-quinone + 2 H2O | cytosol | 1.14.18.1 | TYR | 10563835 Closed in the default model.
Dopamine-O-Quinone Cysteine Addition | cysteine + dopamine-O-quinone → 5-S-Cysteinyldopamine | cytosol | - | - | 9952424 Closed in the default model.
MAR04702 | homogentisate + NADPH + O2 → CO2 + gentisate aldehyde + H2O + NADP+ | cytosol | 4.1.1.- | - | -
MAR04703 | gentisate aldehyde + H2O + NAD+ → 2,5-dihydroxybenzoate + 2 H+ + NADH | cytosol | 1.2.1.29 | AOX1 | 11569919, 16143537
MAR04704 | gentisate aldehyde + H2O + O2 → 2,5-dihydroxybenzoate + H+ + H2O2 | cytosol | 1.2.3.1 | AOX1 | 11569919, 16143537 Closed in the default model.
MAR07701 | H+ + NADPH + O2 → H2O2 + NADP+ | cytosol | 1.11.1.-, 1.6.3.1 | DUOX1 or DUOX2 | - Closed in the default model.
MAR08094 | noradrenaline + PAPS → H+ + norepinephrine sulfate + PAP | cytosol | - | SULT1A3 | -
MAR08529 | H2O + methylamine + O2 → formaldehyde + H+ + H2O2 + NH3 | cytosol | 1.4.3.6, 1.4.3.21, 1.4.3.22 | AOC1 or AOC3 or AOC2 | - Closed in the default model.
MAR03935 | formaldehyde + GSH ⇌ hydroxymethylglutathione | cytosol | 4.4.1.22 | HMGCL | -
MAR08530 | formaldehyde + GSH + NAD+ → formylglutathione + H+ + NADH | cytosol | 1.1.1.1 | ADHFE1 or ADH6 or ADH1A or ADH7 or ADH1B or ADH5 or ADH4 or ADH1C | - Closed in the default model.
MAR08534 | PAPS + triiodothyronine → 3,5,3-triiodothyronine-4-sulfate + H+ + PAP | cytosol | 2.8.2.1 | SULT1A1 or SULT1A2 or SULT1A4 or SULT1A3 | - Closed in the default model.
MAR08537 | O2 + tetrahydrobiopterin + tyrosine → 4alpha-hydroxytetrahydrobiopterin + L-dopa | cytosol | 1.14.16.2 | TH | - Closed in the default model.
MAR08542 | 2 L-dopa + O2 → 2 H2O + 2 L-dopaquinone | cytosol | 1.14.18.1 | TYR | - Closed in the default model.
MAR08541 | O2 + 2 tyrosine → 2 L-dopa | cytosol | 1.14.18.1 | TYR | - Closed in the default model.
Methylamine Oxidase | H2O + methylamine + O2 → formaldehyde + H2O2 + NH4+ | cytosol | 1.4.3.6 | AOC1 or AOC3 or AOC2 | 11136547, 14715500, 9131641 Closed in the default model.
Acetylation of Tyrosine | acetyl-CoA + tyrosine → CoA + H+ + N-Acetyl-Tyrosine | mitochondria | 2.3.1.1 | - | 7705801, 2507878, 11005799 Closed in the default model.
Alternative Route for Formation of Succinylacetone, from Fumarylacetoacetate | fumarylacetoacetate + H+ + NADH → NAD+ + Succinyl-Acetoacetate | cytosol | - | - | 270706, 8790725, 12052898, 16448836, 7246125, 8776026 Closed in the default model.
Alternative Route for Formation of Succinylacetone, from Succinyl-Acetoacetate | H+ + Succinyl-Acetoacetate → CO2 + Succinylacetone | cytosol | - | - | 270706, 8790725, 12052898, 16448836, 7246125, 8776026
Alternative Route for Formation of Succinylacetone, from Maleylacetoacetate | 4-maleylacetoacetate + H+ + NADH → NAD+ + Succinyl-Acetoacetate | cytosol | - | - | 270706, 8790725, 12052898, 16448836, 7246125, 8776026
Formation of Vanilpyruvic Acid from Vanilalanine | 3-O-methyldopa + AKG → glutamate + Vanilpyruvic Acid | cytosol | 2.6.1.2 | GPT2 or GPT | - Closed in the default model.
Formation of Vanil-Lactate | H+ + NADH + Vanilpyruvic Acid → NAD+ + Vanil-Lactate | cytosol | - | - | - Closed in the default model.
Acetylation of 3-Methoxy-Tyrosine | acetyl-CoA + 3-O-methyldopa → CoA + H+ + N-Acetylvanilalanine | mitochondria | - | - | - Closed in the default model.
3, 4-Dihydroxyphenylethanol:NADP+ Reductase | 3,4-dihydroxyphenylacetaldehyde + H+ + NADPH → NADP+ + 3,4-Dihydroxyphenylethanol | cytosol | 1.1.1.2 | AKR1A1 | 10797558
Gamma-Glutamyltransferase | H2O + 5-S-glutathionyl-L-dopa → glutamate + 5-S-Cysteinylglycine Dopa | extracellular | 2.3.2.2 | GGT5 | 9195564 Closed in the default model.
Cysteinylglycine Dipeptidase | H2O + 5-S-Cysteinylglycine Dopa → glycine + 5-S-cysteinyldopa | extracellular | - | - | 9195564 Closed in the default model.
MAR04685 | H2O + NAD+ + phenylacetaldehyde → 2 H+ + NADH + phenylacetate | mitochondria | 1.2.1.5, 1.2.1.39 | ALDH3B1 or ALDH3A1 or ALDH3B2 or ALDH1A3 | 15230339 Closed in the default model.
MAR04687 | 2 H+ + NADPH + phenylacetate → H2O + NADP+ + phenylacetaldehyde | mitochondria | 1.2.1.5 | ALDH3B1 or ALDH3A1 or ALDH3B2 or ALDH1A3 | 17379813, 18621017 Closed in the default model.
MAR06988 | 2 H+ + H2O2 + 2 iodide → 2 H2O + iodine | cytosol | 1.11.1.8 | TPO | -
MAR08543 | 3-iodo-L-tyrosine + iodine → 3,5-diiodo-L-tyrosine + H+ + iodide | cytosol | 1.11.1.8 | TPO | -
MAR08544 | iodine + tyrosine → 3-iodo-L-tyrosine + H+ + iodide | cytosol | 1.11.1.8 | TPO | -
MAR08533 | 2 2-carboxy-2,3-dihydro-5,6-dihydroxyindole + O2 → 2 H2O + 2 L-dopachrome | cytosol | 1.14.18.1 | TYR | - Closed in the default model.
MAR09733 | H+ + L-dopachrome → CO2 + 5,6-dihydroxyindole | cytosol | - | - | - Closed in the default model.
MAR09734 | O2 + 2 5,6-dihydroxyindole → 2 H2O + 2 indole-5,6-quinone | cytosol | 1.14.18.1 | TYR | - Closed in the default model.
MAR08540 | 5,6-dihydroxyindole-2-carboxylate + O2 + indole-5,6-quinone → H2O + eumelanin | cytosol | - | - | - Closed in the default model.
RE3198C | H+ + L-dopachrome + NADH → 2-carboxy-2,3-dihydro-5,6-dihydroxyindole + NAD+ | cytosol | - | - | 11744399 Closed in the default model.
L-Dopachrome Decarboxylation | H+ + L-dopachrome → CO2 + dopaminochrome | cytosol | - | - | 23683503 Closed in the default model.
Tyrosinase: 5, 6-Dihydroxyindole Oxygen Oxidoreductase | 2 dopaminochrome + O2 → 2 H2O + 2 indole-5,6-quinone | cytosol | 1.14.18.1 | TYR | 24548101 Closed in the default model.
Leukoaminochrome Autoxidation | leukoaminochrome + O2 → H2O2 + 2,3-Dihydro-1H-Indole-5,6-Dione | cytosol | - | - | 22966478
Dt-Diaphorase: NADP Quinone Oxireductase | H+ + NADPH + 2,3-Dihydro-1H-Indole-5,6-Dione → leukoaminochrome + NADP+ | cytosol | - | NQO1 | 22966478
Dt-Diaphorase: NAD Quinone Oxireductase | H+ + NADH + 2,3-Dihydro-1H-Indole-5,6-Dione → leukoaminochrome + NAD+ | cytosol | - | NQO1 | 22966478
2, 3-Dihydro-1H-Indole-5, 6-Dione Tautomerization | 2,3-Dihydro-1H-Indole-5,6-Dione → dopaminochrome | cytosol | - | - | - Closed in the default model.
2, 3-Dihydro-1H-Indole-5, 6-Dione Glutathione Conjugation | GSH + 2,3-Dihydro-1H-Indole-5,6-Dione → 4-S-Glutathionyl-5,6-Dihydroxyindoline | cytosol | 2.5.1.18 | GSTM2 | 24548101 Closed in the default model.